Alternate Carbon Metabolism in Bacillus subtilis subsp. subtilis str. 168
Subsystem of iBsu1147_modify (tibbdc/ecBSU1), a genome-scale metabolic model of Bacillus subtilis subsp. subtilis str. 168. It holds 67 reactions and 72 genes.
The model file names no subsystems; reactions are grouped by the subsystem or pathway that their identifiers have in BiGG, VMH, KEGG or MetaCyc, so a group may be only a fragment of its pathway.

- (R)-Malate + NAD+ => CO2 + NADH + Pyruvate in the cytosol. D-malic enzyme (EC 1.1.1.83)|Tartrate decarboxylase (EC 4.1.1.73)|Tartrate dehydrogenase (EC 1.1.1.93), encoded by ycsA [BSU04000].
- N-Acetylneuraminate <=> N-Acetyl-D-mannosamine + Pyruvate in the cytosol. N-Acetylneuraminate lyase (EC 4.1.3.3), no gene assigned.
- H2O + UDP-glucose => D-Glucose 1-phosphate + UMP in the cytosol. 5'-nucleotidase (EC 3.1.3.5)|UDP-sugar hydrolase (EC 3.6.1.45), encoded by yunD [BSU32370].
- UDP-glucose <=> UDP-D-galactose in the cytosol. UDP-glucose 4-epimerase (EC 5.1.3.2), encoded by galE [BSU38860].
- H2O + UDP-D-galactose => alpha-D-Galactose 1-phosphate + UMP in the cytosol. 5'-nucleotidase (EC 3.1.3.5)|UDP-sugar hydrolase (EC 3.6.1.45), encoded by yunD [BSU32370].
- Methanol + NAD+ <=> Formaldehyde + H+ + NADH in the cytosol. Alcohol dehydrogenase (methanol) (EC 1.1.1.244), no gene assigned.
- H2O + Alpha,alpha'-Trehalose 6-phosphate <=> D-Glucose 6-phosphate + D-Glucose in the cytosol. Trehalose-6-phosphate hydrolase (EC 3.2.1.93), encoded by treA [BSU07810].
- 6-Phospho-beta-D-glucosyl-(1,4)-D-glucose + H2O <=> D-Glucose 6-phosphate + D-Glucose in the cytosol. 6-phospho-beta-glucosidase (EC 3.2.1.86), encoded by licH [BSU38560] or bglA [BSU40110].
- H2O + Sucrose 6-phosphate <=> D-Fructose + D-Glucose 6-phosphate in the cytosol. Sucrose-6-phosphate hydrolase (EC 3.2.1.26), encoded by sacA [BSU38040].
- ATP + D-Fructose => ADP + D-Fructose 6-phosphate in the cytosol. Fructokinase (EC 2.7.1.4), encoded by gmuE [BSU05860] or ydjE [BSU06170].
- D-Mannose 6-phosphate <=> D-Fructose 6-phosphate in the cytosol. Mannose-6-phosphate isomerase (EC 5.3.1.8), encoded by manA [BSU12020] or pmiA [BSU35790] or gmuF [BSU05870].
- D-Mannitol 1-phosphate + NAD+ <=> D-Fructose 6-phosphate + H+ + NADH in the cytosol. Mannitol-1-phosphate 5-dehydrogenase (EC 1.1.1.17), encoded by mtlD [BSU03990].
- Arbutin 6-phosphate + H2O <=> D-Glucose 6-phosphate + p-Benzenediol in the cytosol. 6-phospho-beta-glucosidase (EC 3.2.1.86), encoded by bglA [BSU40110].
- H2O + Maltotriose <=> D-Glucose + Maltose in the cytosol. Oligo-1,6-glucosidase (EC 3.2.1.10);Neopullulanase (EC 3.2.1.135)(BSU34560), encoded by mdxL [BSU34560] or ycdG [BSU02840].
- Acetyl-CoA + Maltose => Acetyl-maltose + CoA in the cytosol. Maltose O-acetyltransferase (EC 2.3.1.79), encoded by maa [BSU40850].
- ATP + Glycerol => ADP + sn-Glycerol 3-phosphate in the cytosol. Glycerol kinase (EC 2.7.1.30), encoded by glpK [BSU09290].
- H+ + Orthophosphate + Propanoyl-CoA <=> CoA + Propanoyl phosphate in the cytosol. Phosphate acetyltransferase (EC 2.3.1.8), encoded by pta [BSU37660].
- Glycerol + NAD+ <=> Glycerone + H+ + NADH in the cytosol. Glycerol dehydrogenase (EC 1.1.1.6), no gene assigned.
- Glycerol + NAD+ <=> D-Glyceraldehyde + H+ + NADH in the cytosol. Alcohol dehydrogenase (EC 1.1.1.1);alcohol dehydrogenase(BSU26970), encoded by yogA [BSU18430] or adhB [BSU26970] or yhfP [BSU10320] or adhA [BSU27010].
- ATP + D-Galactose => ADP + alpha-D-Galactose 1-phosphate in the cytosol. Galactokinase (EC 2.7.1.6), encoded by galK [BSU38200].
- 2-Phosphoglycolate + H2O => Glycolate + H+ + Orthophosphate in the cytosol. Phosphoglycolate phosphatase (EC 3.1.3.18), no gene assigned.
- ATP + H+ + Propanoate => ADP + Propanoyl phosphate in the cytosol. Acetate kinase (EC 2.7.2.1), encoded by ackA [BSU29470].
- D-Glycerate + NAD+ <=> H+ + Hydroxypyruvate + NADH in the cytosol. Hydroxypyruvate reductase (EC 1.1.1.81), encoded by yoaD [BSU18560].
- D-Xylose <=> D-Xylulose in the cytosol. Xylose isomerase (EC 5.3.1.5), encoded by xylA [BSU17600].
- ATP + D-Xylulose => ADP + D-Xylulose 5-phosphate in the cytosol. Xylulose kinase (EC 2.7.1.17), encoded by xylB [BSU17610].
- L-Ribulose 5-phosphate <=> D-Xylulose 5-phosphate in the cytosol. L-ribulose-5-phosphate 4-epimerase (EC 5.1.3.4), encoded by araD [BSU28780].
- D-Glucuronate <=> D-Fructuronate in the cytosol. Uronate isomerase (EC 5.3.1.12), encoded by uxaC [BSU12300].
- D-Mannonate + NAD+ <=> D-Fructuronate + H+ + NADH in the cytosol. D-mannonate oxidoreductase (EC 1.1.1.57), encoded by uxuB [BSU12350].
- D-Altronate => 2-Dehydro-3-deoxy-D-gluconate + H2O in the cytosol. Altronate hydrolase (EC 4.2.1.7), encoded by uxaA [BSU12390].
- 2-Dehydro-3-deoxy-D-gluconate + ATP => 2-Dehydro-3-deoxy-6-phospho-D-gluconate + ADP in the cytosol. 2-dehydro-3-deoxygluconate kinase (EC 2.7.1.45), encoded by kdgK [BSU22110].
- D-Arabinose <=> D-Ribulose in the cytosol. L-fucose isomerase (EC 5.3.1.3), no gene assigned.
- L-Arabinose <=> L-Ribulose in the cytosol. L-arabinose isomerase (EC 5.3.1.4), encoded by araA [BSU28800].
- ATP + L-Ribulose => ADP + L-Ribulose 5-phosphate in the cytosol. Ribulokinase (EC 2.7.1.16), encoded by araB [BSU28790].
- D-Mannose 6-phosphate <=> D-Mannose 1-phosphate in the cytosol. Phosphomannomutase (EC 5.4.2.8), encoded by pgcA [BSU09310].
- D-Galacturonate <=> D-Tagaturonate in the cytosol. Uronate isomerase (EC 5.3.1.12), encoded by uxaC [BSU12300].
- D-Altronate + NAD+ <=> H+ + NADH + D-Tagaturonate in the cytosol. Altronate oxidoreductase (EC 1.1.1.58), encoded by uxaB [BSU12380].
- N-Acetyl-D-glucosamine 6-phosphate + H2O <=> Acetate + D-Glucosamine 6-phosphate in the cytosol. N-acetylglucosamine-6-phosphate deacetylase (EC 3.5.1.25), encoded by nagA [BSU35010].
- Acetaldehyde + H2O + NAD+ <=> Acetate + 2 H+ + NADH in the cytosol. Aldehyde dehydrogenase (EC 1.2.1.3), encoded by vdhT [BSU07350] or ywdH [BSU37960] or dhaS [BSU19310] or aldY [BSU38830] or aldX [BSU39860].
- Acetate + Butanoyl-CoA <=> Butanoic acid + Acetyl-CoA in the cytosol. Acetoacetyl-CoA transferase, beta subunit (EC 2.8.3.8);Acetoacetyl-CoA transferase, alpha subunit (EC 2.8.3.8)(BSU19730), encoded by yodR [BSU19720] and yodS [BSU19730].
- D-Glucosamine 6-phosphate + H2O => D-Fructose 6-phosphate + NH3 in the cytosol. Glucosamine-6-phosphate deaminase (EC 3.5.99.6), encoded by gamA [BSU02360] or nagBA [BSU35020].
- ATP + D-Fructose 1-phosphate => ADP + D-Fructose 1,6-bisphosphate in the cytosol. 1-phosphofructokinase (EC 2.7.1.56)|Tagatose-6-phosphate kinase (EC 2.7.1.144), encoded by fruK [BSU14390].
- L-Rhamnose <=> L-Rhamnulose in the cytosol. L-rhamnose isomerase (EC 5.3.1.14), encoded by rhaA [BSU31180].
- ATP + L-Rhamnulose => ADP + L-Rhamnulose 1-phosphate in the cytosol. Rhamnulokinase (EC 2.7.1.5), encoded by rhaB [BSU31200].
- L-Rhamnulose 1-phosphate <=> Glycerone phosphate + (S)-Lactaldehyde in the cytosol. Predicted lactaldehyde dehydrogenase (EC 1.2.1.22)|Predicted rhamnulose-1-phosphate aldolase (EC 4.1.2.19), encoded by rhaE [BSU31220].
- Glycerone phosphate + H2O => Glycerone + H+ + Orthophosphate in the cytosol. Alkaline phosphatase (EC 3.1.3.1), encoded by phoB [BSU05740] or phoA [BSU09410].
- D-Tagatose 1,6-bisphosphate <=> Glycerone phosphate + (2R)-2-Hydroxy-3-(phosphonooxy)-propanal in the cytosol. Tagatose-bisphosphate aldolase (EC 4.1.2.40), no gene assigned.
- 6-Phospho-5-dehydro-2-deoxy-D-gluconate <=> Glycerone phosphate + 3-Oxopropanoate in the cytosol. 5-keto-2-deoxy-D-gluconate-6 phosphate aldolase (EC 4.1.2.29), encoded by iolJ [BSU39670].
- 2-Deoxy-D-ribose 5-phosphate <=> Acetaldehyde + (2R)-2-Hydroxy-3-(phosphonooxy)-propanal in the cytosol. Deoxyribose-phosphate aldolase (EC 4.1.2.4), encoded by deoC [BSU39420].
- H2O + (S)-Lactaldehyde + NAD+ <=> 2 H+ + (S)-Lactate + NADH in the cytosol. Predicted lactaldehyde dehydrogenase (EC 1.2.1.22)|Predicted rhamnulose-1-phosphate aldolase (EC 4.1.2.19), encoded by rhaE [BSU31220].
- 2-Deoxy-D-ribose 1-phosphate <=> 2-Deoxy-D-ribose 5-phosphate in the cytosol. Phosphopentomutase (EC 5.4.2.7), encoded by deoB [BSU23500].
- ATP + Deoxyribose => 2-Deoxy-D-ribose 5-phosphate + ADP in the cytosol. Ribokinase (EC 2.7.1.15), encoded by rbsK [BSU35920].
- D-Glucarate => 5-Dehydro-4-deoxy-D-glucarate + H2O in the cytosol. Glucarate dehydratase (EC 4.2.1.40), encoded by gudD [BSU02490].
- 2,4,6/3,5-Pentahydroxycyclohexanone => 3,5/4-Trihydroxycyclohexa-1,2-dione + H2O in the cytosol. Inosose dehydratase (EC 4.2.1.44), encoded by iolE [BSU39720].
- FAD + 3-Methylbutanoyl-CoA <=> 3-Methylcrotonyl-CoA + FADH2 in the cytosol. Isovaleryl-CoA dehydrogenase (EC 1.3.99.10), encoded by ldeJ [BSU18260].
- 2-Methylcitrate <=> (Z)-But-2-ene-1,2,3-tricarboxylate + H2O in the cytosol. 2-methylcitrate dehydratase (EC 4.2.1.79), encoded by mmgE [BSU24130].
- (2S,3R)-3-Hydroxybutane-1,2,3-tricarboxylate <=> (Z)-But-2-ene-1,2,3-tricarboxylate + H2O in the cytosol. 2-methylisocitrate dehydratase (EC 4.2.1.99)|Aconitate hydratase (EC 4.2.1.3), encoded by citB [BSU18000].
- Galactitol 1-phosphate + NAD+ <=> H+ + NADH + D-Tagatose 6-phosphate in the cytosol. Galactitol-1-phosphate dehydrogenase (EC 1.1.1.251, 1.1.1.), no gene assigned.
- ATP + D-Tagatose 6-phosphate => ADP + D-Tagatose 1,6-bisphosphate in the cytosol. 1-phosphofructokinase (EC 2.7.1.56)|Tagatose-6-phosphate kinase (EC 2.7.1.144);6-phosphofructokinase (EC 2.7.1.11)(BSU29190), encoded by pfkA [BSU29190] or fruK [BSU14390].
- D-Mannonate => 2-Dehydro-3-deoxy-D-gluconate + H2O in the cytosol. Mannonate dehydratase (EC 4.2.1.8), encoded by uxuA [BSU12340].
- D-Galactarate => 5-Dehydro-4-deoxy-D-glucarate + H2O in the cytosol. D-galactarate dehydratase (EC 4.2.1.42), encoded by garD [BSU02510].
- ATP + 2-Deoxy-5-keto-D-gluconic acid => ADP + 6-Phospho-5-dehydro-2-deoxy-D-gluconate in the cytosol. 5-keto-2-deoxygluconokinase (EC 2.7.1.92);5-keto-2-deoxygluconokinase B (EC 2.7.1.92)(BSU39750), encoded by iolC [BSU39740] and iolB [BSU39750].
- (3S)-3-Hydroxyadipyl-CoA + NAD+ <=> H+ + NADH + 3-Oxoadipyl-CoA in the cytosol. 3-hydroxyacyl-CoA dehydrogenase (EC 1.1.1.35)|Enoyl-CoA hydratase [isoleucine degradation] (EC 4.2.1.17), encoded by fadN [BSU32840].
- NADP+ + Tetrahydropteridine <=> Dihydropteridine + H+ + NADPH in the cytosol. Dihydropteridine reductase (EC 1.5.1.34)|Oxygen-insensitive NAD(P)H nitroreductase (EC 1.-.-.-), encoded by hypO [BSU07830] or ydgI [BSU05660] or ydfN [BSU05480] or noxC [BSU19550].
- H2O + UDP-N-acetyl-D-galactosamine => N-Acetyl-D-galactosamine 1-phosphate + UMP in the cytosol. 5'-nucleotidase (EC 3.1.3.5)|UDP-sugar hydrolase (EC 3.6.1.45), encoded by yunD [BSU32370].
- H2O + UDP-N-acetyl-D-glucosamine => N-Acetyl-D-glucosamine 1-phosphate + UMP in the cytosol. 5'-nucleotidase (EC 3.1.3.5)|UDP-sugar hydrolase (EC 3.6.1.45), encoded by yunD [BSU32370].
- H2O + UDP-glucuronate => D-Glucuronate 1-phosphate + UMP in the cytosol. 5'-nucleotidase (EC 3.1.3.5)|UDP-sugar hydrolase (EC 3.6.1.45), encoded by yunD [BSU32370].
- Amylose <=> Glycogen in the cytosol. 1,4-alpha-glucan (glycogen) branching enzyme, GH-13-type (EC 2.4.1.18), encoded by glgB [BSU30980].

Genes: ycsA, yunD, galE, vdhT, ywdH, dhaS, aldY, aldX, gamA, nagBA, treA, licH, bglA, glpK, gmuE, ydjE, pta, phoB, phoA, yogA, adhB, yhfP, adhA, deoC, galK, yodR, yodS, ackA, yoaD, xylA, rhaE, uxaC, uxaA, kdgK, maa, xylB, araA, pgcA, manA, pmiA, gmuF, nagA, fruK, rhaA, araB, uxuB, uxaB, mtlD, deoB, rbsK, gudD, iolE, rhaB, pfkA, sacA, ldeJ, mmgE, citB, iolJ, uxuA, garD, iolC, iolB, araD, fadN, hypO, ydgI, ydfN, noxC, mdxL, ycdG, glgB